One subsystem of AGORA2 Lactobacillus reuteri mlc3, a genome-scale metabolic model of Lactobacillus reuteri mlc3, version 2.01: 4 reactions and 5 genes.
Reactions are grouped by the subsystem they have in other AGORA2 strains.

reaction | equation | compartment | EC | gene rule | PMID
beta-D-Galactosyl-1,4-beta-D-glucosylceramide galactohydrolase | beta-D-Galactosyl-1,4-beta-D-glucosylceramide + H2O <-> D-Galactose + D-glucosyl-N-acylsphingosine | cytoplasm | - | WP_019252237.1 or ECM_RS0108735 or WP_019252238.1 or WP_019252515.1 | -
beta-D-Galactosyl-1,4-beta-D-glucosylceramide galactohydrolase | beta-D-Galactosyl-1,4-beta-D-glucosylceramide + H2O <-> beta D-Galactose + D-glucosyl-N-acylsphingosine | cytoplasm | - | ECM_RS0108735 or WP_019252238.1 or WP_019252515.1 or WP_019252237.1 | -
S-Adenosyl-L-Methionine:Methylethanolamine Phosphate N-Methyltransferase | N-methylethanolaminium phosphate(1-) + S-Adenosyl-L-methionine <-> Phosphodimethylethanolamine + S-Adenosyl-L-homocysteine + 2 H+ | cytoplasm | 2.1.1.103 | WP_019252036.1 | -
S-Adenosyl-L-Methionine:Phosphodimethylethanolamine N-Methyltransferase | Phosphodimethylethanolamine + S-Adenosyl-L-methionine <-> S-Adenosyl-L-homocysteine + choline phosphate(1-) | cytoplasm | 2.1.1.103 | WP_019252036.1 | -

Subsystem: Sphingolipid metabolism